Carbon fixation in photosynthetic organisms in Rhodopseudomonas palustris CGA009
Subsystem of Rhodopseudomonas_palustris_CGA009 (jacksoncomes/CGA009_PHA_Modeling), a genome-scale metabolic model of Rhodopseudomonas palustris CGA009. It holds 7 reactions and 28 genes.

1. Sedoheptulose 1,7-bisphosphate D-glyceraldehyde-3-phosphate-lyase (R01829), EC 4.1.2.13
   Sedoheptulose1,7-bisphosphate <-> Glyceronephosphate + D-Erythrose4-phosphate  (cytosol)
   Genes: (RPA0940) or (RPA4642)

2. Sedoheptulose 1,7-bisphosphate 1-phosphohydrolase (R01845), EC 3.1.3.11
   H2O + Sedoheptulose1,7-bisphosphate -> Orthophosphate + Sedoheptulose7-phosphate  (cytosol)
   Genes: (RPA2505) or (RPA4645)

3. ATPD-ribulose-5-phosphate 1-phosphotransferase (R01523), EC 2.7.1.19
   ATP + D-Ribulose5-phosphate <-> ADP + H + D-Ribulose1,5-bisphosphate  (cytosol)
   Genes: RPA4644

4. D-Ribulose 1,5-bisphosphate carboxy-lyase (dimerizing) (R00024), EC 4.1.1.39
   CO2 + H2O + D-Ribulose1,5-bisphosphate -> 2 3-Phospho-D-glycerate + 2 H  (cytosol)
   Genes: (RPA1560 and RPA0262) or (RPA1560 and RPA1559) or (RPA1560 and RPA2169) or (RPA1560 and RPA4641)

5. photosynthetic apparatus (XR5)
   2 Ferrocytochromec + 2 H + 2 Photon + Ubiquinone-8 -> 2 Ferricytochromec + Ubiquinol  (cytosol)
   Genes: RPA1548 and RPA1526 and RPA1525 and RPA1527 and RPA1528 and RPA1491 and RPA1492 and RPA2653 and RPA2654 and RPA3009 and RPA3012 and RPA3013 and RPA4291 and RPA4292

6. carbon-monoxide,water:ferredoxin oxidoreductase (R07157), EC 1.2.99.2
   Carbon monoxide + H2O + Oxidized ferredoxin <-> CO2 + 3 H + Reduced ferredoxin  (cytosol)
   Genes: RPA4666 and RPA4667 and RPA4668

7. FerredoxinNADP+ oxidoreductase (R01195), EC 1.18.1.2
   H + NADP + Reduced ferredoxin <-> NADPH + Oxidized ferredoxin  (cytosol)
   Genes: RPA1578

Genes: RPA0940, RPA4642, RPA2505, RPA4645, RPA4644, RPA1560, RPA0262, RPA1559, RPA2169, RPA4641, RPA4666, RPA4667, RPA4668, RPA1578, RPA1548, RPA1526, RPA1525, RPA1527, RPA1528, RPA1491, RPA1492, RPA2653, RPA2654, RPA3009, RPA3012, RPA3013, RPA4291, RPA4292